One subsystem of SRR9222178.asm1 (Gibbons-Lab/2021_microbiome_course_data), a genome-scale metabolic model of an organism or community that the file does not name: 16 reactions and 23 genes.
The model file names no subsystems; reactions are grouped by the subsystem or pathway that their identifiers have in BiGG, VMH, KEGG or MetaCyc, so a group may be only a fragment of its pathway.

reaction | equation | compartment | EC | gene rule | PMID
Aspartate kinase | L-Aspartate + ATP <=> 4-Phospho-L-aspartate + ADP | cytosol | 2.7.2.4 | k141_182_166 | -
Aspartate-semialdehyde dehydrogenase | L-Aspartate 4-semialdehyde + NADP+ + Phosphate <=> 4-Phospho-L-aspartate + H+ + NADPH | cytosol | 1.2.1.11 | k141_70_21 | -
L-allo-threonine dehydrogenase | L-Allo-threonine + NADP+ <=> L-2-Amino-3-oxobutanoate + H+ + NADPH | cytosol | 1.1.1.381 | k141_188_8 | -
Homoserine dehydrogenase (NADPH) | L-Homoserine + NADP+ <=> L-Aspartate 4-semialdehyde + H+ + NADPH | cytosol | 1.1.1.3 | k141_182_166 or k141_77_13 | -
Dihydrodipicolinate synthase | L-Aspartate 4-semialdehyde + Pyruvate => 2,3-Dihydrodipicolinate + 2 H2O + H+ | cytosol | - | k141_120_12 | -
Dihydrodipicolinate reductase (NADPH) | 2,3-Dihydrodipicolinate + H+ + NADPH => NADP+ + 2,3,4,5-Tetrahydrodipicolinate | cytosol | 1.3.1.26 | k141_143_17 | -
Tetrahydrodipicolinate succinylase | H2O + Succinyl-CoA + 2,3,4,5-Tetrahydrodipicolinate => CoA + N-Succinyl-2-L-amino-6-oxoheptanedioate | cytosol | 2.3.1.117 | k141_215_1 | -
Succinyldiaminopimelate transaminase | 2-Oxoglutarate + N-Succinyl-LL-2,6-diaminoheptanedioate <=> L-Glutamate + N-Succinyl-2-L-amino-6-oxoheptanedioate | cytosol | 2.6.1.17 | k141_178_16 or k141_215_2 or k141_77_14 or k141_78_128 or k141_8_15 | -
Homoserine kinase | ATP + L-Homoserine => ADP + H+ + O-Phospho-L-homoserine | cytosol | 2.7.1.39 | k141_202_17 | -
Threonine synthase | H2O + O-Phospho-L-homoserine => Phosphate + L-Threonine | cytosol | 4.2.3.1 | k141_195_16 or k141_77_12 | -
Threonine aldolase | L-Threonine => Acetaldehyde + Glycine | cytosol | 4.1.2.48, 4.1.2.5 | k141_196_21 or k141_214_8 or k141_93_14 | -
Succinyl-diaminopimelate desuccinylase | H2O + N-Succinyl-LL-2,6-diaminoheptanedioate => LL-2,6-Diaminoheptanedioate + Succinate | cytosol | 3.5.1.18 | k141_123_20 or k141_36_11 | -
Diaminopimelate epimerase | LL-2,6-Diaminoheptanedioate <=> Meso-2,6-Diaminoheptanedioate | cytosol | 5.1.1.7 | k141_0_21 | -
Diaminopimelate decarboxylase | Meso-2,6-Diaminoheptanedioate + H+ => CO2 + L-Lysine | cytosol | 4.1.1.20 | k141_54_10 | -
Lysine decarboxylase | H+ + L-Lysine => 1,5-Diaminopentane + CO2 | cytosol | 4.1.1.18 | k141_76_60 | -
L-allo-Threonine Aldolase | L-Allo-threonine => Acetaldehyde + Glycine | cytosol | - | k141_214_8 | -

Genes: k141_70_21, k141_182_166, k141_188_8, k141_54_10, k141_0_21, k141_143_17, k141_120_12, k141_77_13, k141_202_17, k141_76_60, k141_123_20, k141_36_11, k141_178_16, k141_215_2, k141_77_14, k141_78_128, k141_8_15, k141_215_1, k141_196_21, k141_214_8, k141_93_14, k141_195_16, k141_77_12

Subsystem: Threonine and Lysine Metabolism